modelKMX_PHO (edkerk/pcSecYeastSpecies): Reactions with no subsystem (part 47 of 106)
Organism: an organism or community that the file does not name
17128 reactions and 738 genes.

9928. r_KLMA_50045_subunit_degradation
   921 ATP + 921 H2O + KLMA 50045 subunit → 921 H+ + 921 ADP + 921 phosphate + 19 L-glycine + 56 L-serine + 62 L-glutamate + 28 L-glutamine + 47 L-aspartate + 45 L-alanine + 40 L-asparagine + 30 L-arginine + 40 L-threonine + 5 L-cysteine + 6 L-tryptophan + 14 L-methionine + 67 L-leucine + 42 L-valine + 43 L-isoleucine + 73 L-lysine + 25 L-proline + 13 L-histidine + 36 L-phenylalanine + 19 L-tyrosine  (cytoplasm)

9929. r_KLMA_50057_subunit_degradation
   1389 ATP + 1389 H2O + KLMA 50057 subunit → 1389 H+ + 1389 ADP + 1389 phosphate + 60 L-glycine + 61 L-serine + 97 L-glutamate + 34 L-glutamine + 61 L-aspartate + 74 L-alanine + 40 L-asparagine + 59 L-arginine + 52 L-threonine + 11 L-cysteine + 8 L-tryptophan + 31 L-methionine + 94 L-leucine + 77 L-valine + 82 L-isoleucine + 86 L-lysine + 45 L-proline + 25 L-histidine + 45 L-phenylalanine + 28 L-tyrosine  (cytoplasm)

9930. r_KLMA_50085_subunit_degradation
   742 ATP + 742 H2O + KLMA 50085 subunit → 742 H+ + 742 ADP + 742 phosphate + 41 L-glycine + 51 L-serine + 37 L-glutamate + 29 L-glutamine + 56 L-aspartate + 26 L-alanine + 33 L-asparagine + 26 L-arginine + 37 L-threonine + 7 L-cysteine + 10 L-tryptophan + 9 L-methionine + 42 L-leucine + 31 L-valine + 35 L-isoleucine + 30 L-lysine + 18 L-proline + 15 L-histidine + 18 L-phenylalanine + 21 L-tyrosine  (cytoplasm)

9931. r_KLMA_50119_subunit_degradation
   391 ATP + 391 H2O + KLMA 50119 subunit → 391 H+ + 391 ADP + 391 phosphate + 10 L-glycine + 17 L-serine + 45 L-glutamate + 14 L-glutamine + 25 L-aspartate + 20 L-alanine + 13 L-asparagine + 19 L-arginine + 10 L-threonine + 5 L-cysteine + 6 L-tryptophan + 8 L-methionine + 22 L-leucine + 18 L-valine + 11 L-isoleucine + 31 L-lysine + 7 L-proline + 6 L-histidine + 5 L-phenylalanine + 10 L-tyrosine  (cytoplasm)

9932. r_KLMA_50186_subunit_degradation
   2600 ATP + 2600 H2O + KLMA 50186 subunit → 2600 H+ + 2600 ADP + 2600 phosphate + 84 L-glycine + 185 L-serine + 119 L-glutamate + 82 L-glutamine + 121 L-aspartate + 99 L-alanine + 116 L-asparagine + 90 L-arginine + 105 L-threonine + 34 L-cysteine + 21 L-tryptophan + 53 L-methionine + 221 L-leucine + 100 L-valine + 121 L-isoleucine + 172 L-lysine + 81 L-proline + 38 L-histidine + 94 L-phenylalanine + 65 L-tyrosine  (cytoplasm)

9933. r_KLMA_50194_SP_degradation
   27 ATP + 27 H2O + KLMA 50194 sp → 27 H+ + 27 ADP + 27 phosphate + 2 L-serine + 2 L-glutamine + L-aspartate + 2 L-asparagine + L-arginine + L-threonine + L-methionine + L-valine + 3 L-isoleucine + 4 L-lysine + L-histidine + 2 L-phenylalanine  (cytoplasm)

9934. r_KLMA_50208_subunit_degradation
   1391 ATP + 1391 H2O + KLMA 50208 subunit → 1391 H+ + 1391 ADP + 1391 phosphate + 47 L-glycine + 103 L-serine + 122 L-glutamate + 38 L-glutamine + 100 L-aspartate + 60 L-alanine + 56 L-asparagine + 34 L-arginine + 50 L-threonine + 2 L-cysteine + 10 L-tryptophan + 25 L-methionine + 107 L-leucine + 41 L-valine + 54 L-isoleucine + 117 L-lysine + 27 L-proline + 10 L-histidine + 40 L-phenylalanine + 28 L-tyrosine  (cytoplasm)

9935. r_KLMA_50291_subunit_degradation
   2254 ATP + 2254 H2O + KLMA 50291 subunit → 2254 H+ + 2254 ADP + 2254 phosphate + 86 L-glycine + 156 L-serine + 143 L-glutamate + 61 L-glutamine + 130 L-aspartate + 95 L-alanine + 89 L-asparagine + 55 L-arginine + 95 L-threonine + 11 L-cysteine + 10 L-tryptophan + 23 L-methionine + 145 L-leucine + 146 L-valine + 122 L-isoleucine + 185 L-lysine + 48 L-proline + 29 L-histidine + 72 L-phenylalanine + 34 L-tyrosine  (cytoplasm)

9936. r_KLMA_50311_subunit_degradation
   670 ATP + 670 H2O + KLMA 50311 subunit → 670 H+ + 670 ADP + 670 phosphate + 26 L-glycine + 37 L-serine + 52 L-glutamate + 20 L-glutamine + 34 L-aspartate + 39 L-alanine + 23 L-asparagine + 18 L-arginine + 17 L-threonine + 3 L-cysteine + 2 L-tryptophan + 7 L-methionine + 55 L-leucine + 25 L-valine + 29 L-isoleucine + 74 L-lysine + 15 L-proline + 9 L-histidine + 17 L-phenylalanine + 15 L-tyrosine  (cytoplasm)

9937. r_KLMA_50356_subunit_degradation
   956 ATP + 956 H2O + KLMA 50356 subunit → 956 H+ + 956 ADP + 956 phosphate + 44 L-glycine + 61 L-serine + 46 L-glutamate + 25 L-glutamine + 53 L-aspartate + 30 L-alanine + 40 L-asparagine + 32 L-arginine + 50 L-threonine + 15 L-cysteine + 16 L-tryptophan + 15 L-methionine + 71 L-leucine + 62 L-valine + 45 L-isoleucine + 56 L-lysine + 19 L-proline + 13 L-histidine + 29 L-phenylalanine + 15 L-tyrosine  (cytoplasm)

9938. r_KLMA_50378_subunit_degradation
   687 ATP + 687 H2O + KLMA 50378 subunit → 687 H+ + 687 ADP + 687 phosphate + 29 L-glycine + 40 L-serine + 43 L-glutamate + 28 L-glutamine + 32 L-aspartate + 56 L-alanine + 26 L-asparagine + 32 L-arginine + 27 L-threonine + 2 L-cysteine + 5 L-tryptophan + 8 L-methionine + 48 L-leucine + 28 L-valine + 25 L-isoleucine + 50 L-lysine + 23 L-proline + 2 L-histidine + 13 L-phenylalanine + 13 L-tyrosine  (cytoplasm)

9939. r_KLMA_50385_subunit_degradation
   315 ATP + 315 H2O + KLMA 50385 subunit → 315 H+ + 315 ADP + 315 phosphate + 12 L-glycine + 18 L-serine + 28 L-glutamate + 11 L-glutamine + 19 L-aspartate + 11 L-alanine + 14 L-asparagine + 17 L-arginine + 7 L-threonine + 3 L-tryptophan + 6 L-methionine + 14 L-leucine + 16 L-valine + 11 L-isoleucine + 35 L-lysine + 4 L-proline + 3 L-histidine + 6 L-phenylalanine + 9 L-tyrosine  (cytoplasm)

9940. r_KLMA_50424_subunit_degradation
   1569 ATP + 1569 H2O + KLMA 50424 subunit → 1569 H+ + 1569 ADP + 1569 phosphate + 52 L-glycine + 116 L-serine + 92 L-glutamate + 48 L-glutamine + 53 L-aspartate + 59 L-alanine + 62 L-asparagine + 34 L-arginine + 63 L-threonine + 16 L-cysteine + 8 L-tryptophan + 18 L-methionine + 142 L-leucine + 74 L-valine + 65 L-isoleucine + 110 L-lysine + 52 L-proline + 24 L-histidine + 73 L-phenylalanine + 47 L-tyrosine  (cytoplasm)

9941. r_KLMA_50430_subunit_degradation
   1166 ATP + 1166 H2O + KLMA 50430 subunit → 1166 H+ + 1166 ADP + 1166 phosphate + 52 L-glycine + 65 L-serine + 86 L-glutamate + 48 L-glutamine + 76 L-aspartate + 69 L-alanine + 36 L-asparagine + 49 L-arginine + 35 L-threonine + 2 L-cysteine + 3 L-tryptophan + 20 L-methionine + 75 L-leucine + 54 L-valine + 34 L-isoleucine + 97 L-lysine + 31 L-proline + 9 L-histidine + 46 L-phenylalanine + 11 L-tyrosine  (cytoplasm)

9942. r_KLMA_50445_subunit_degradation
   785 ATP + 785 H2O + KLMA 50445 subunit → 785 H+ + 785 ADP + 785 phosphate + 25 L-glycine + 36 L-serine + 69 L-glutamate + 28 L-glutamine + 50 L-aspartate + 38 L-alanine + 24 L-asparagine + 28 L-arginine + 22 L-threonine + 4 L-cysteine + 4 L-tryptophan + 8 L-methionine + 57 L-leucine + 35 L-valine + 29 L-isoleucine + 70 L-lysine + 25 L-proline + 8 L-histidine + 22 L-phenylalanine + 23 L-tyrosine  (cytoplasm)

9943. r_KLMA_50487_subunit_degradation
   1216 ATP + 1216 H2O + KLMA 50487 subunit → 1216 H+ + 1216 ADP + 1216 phosphate + 55 L-glycine + 78 L-serine + 68 L-glutamate + 34 L-glutamine + 67 L-aspartate + 47 L-alanine + 38 L-asparagine + 36 L-arginine + 56 L-threonine + 13 L-cysteine + 19 L-tryptophan + 19 L-methionine + 97 L-leucine + 75 L-valine + 55 L-isoleucine + 85 L-lysine + 20 L-proline + 20 L-histidine + 38 L-phenylalanine + 17 L-tyrosine  (cytoplasm)

9944. r_KLMA_50559_subunit_degradation
   196 ATP + 196 H2O + KLMA 50559 subunit → 196 H+ + 196 ADP + 196 phosphate + 13 L-glycine + 7 L-serine + 7 L-glutamate + 7 L-glutamine + 8 L-aspartate + 5 L-alanine + 5 L-asparagine + 7 L-arginine + 12 L-threonine + 4 L-cysteine + 2 L-methionine + 14 L-leucine + 9 L-valine + 9 L-isoleucine + 25 L-lysine + 4 L-proline + 5 L-histidine + 4 L-phenylalanine + 5 L-tyrosine  (cytoplasm)

9945. r_KLMA_60062_subunit_degradation
   237 ATP + 237 H2O + KLMA 60062 subunit → 237 H+ + 237 ADP + 237 phosphate + 5 L-glycine + 8 L-serine + 8 L-glutamate + 10 L-glutamine + 14 L-aspartate + 8 L-alanine + 6 L-asparagine + 15 L-arginine + 11 L-threonine + 2 L-cysteine + 2 L-tryptophan + 6 L-methionine + 20 L-leucine + 14 L-valine + 9 L-isoleucine + 18 L-lysine + 5 L-proline + 9 L-histidine + 5 L-phenylalanine + 9 L-tyrosine  (cytoplasm)

9946. r_KLMA_60122_subunit_degradation
   3244 ATP + 3244 H2O + KLMA 60122 subunit → 3244 H+ + 3244 ADP + 3244 phosphate + 74 L-glycine + 229 L-serine + 175 L-glutamate + 96 L-glutamine + 148 L-aspartate + 126 L-alanine + 136 L-asparagine + 125 L-arginine + 126 L-threonine + 27 L-cysteine + 19 L-tryptophan + 51 L-methionine + 323 L-leucine + 150 L-valine + 175 L-isoleucine + 174 L-lysine + 76 L-proline + 47 L-histidine + 124 L-phenylalanine + 96 L-tyrosine  (cytoplasm)

9947. r_KLMA_60136_subunit_degradation
   379 ATP + 379 H2O + KLMA 60136 subunit → 379 H+ + 379 ADP + 379 phosphate + 13 L-glycine + 19 L-serine + 22 L-glutamate + 12 L-glutamine + 15 L-aspartate + 15 L-alanine + 19 L-asparagine + 19 L-arginine + 13 L-threonine + 2 L-cysteine + 2 L-tryptophan + 8 L-methionine + 28 L-leucine + 13 L-valine + 18 L-isoleucine + 27 L-lysine + 15 L-proline + 9 L-histidine + 14 L-phenylalanine + 10 L-tyrosine  (cytoplasm)

9948. r_KLMA_60153_subunit_degradation
   2194 ATP + 2194 H2O + KLMA 60153 subunit → 2194 H+ + 2194 ADP + 2194 phosphate + 45 L-glycine + 153 L-serine + 99 L-glutamate + 65 L-glutamine + 86 L-aspartate + 82 L-alanine + 121 L-asparagine + 45 L-arginine + 98 L-threonine + 21 L-cysteine + 25 L-tryptophan + 36 L-methionine + 227 L-leucine + 111 L-valine + 131 L-isoleucine + 126 L-lysine + 42 L-proline + 31 L-histidine + 84 L-phenylalanine + 61 L-tyrosine  (cytoplasm)

9949. r_KLMA_60172_subunit_degradation
   570 ATP + 570 H2O + KLMA 60172 subunit → 570 H+ + 570 ADP + 570 phosphate + 21 L-glycine + 42 L-serine + 65 L-glutamate + 23 L-glutamine + 29 L-aspartate + 35 L-alanine + 10 L-asparagine + 28 L-arginine + 10 L-threonine + 3 L-tryptophan + 7 L-methionine + 31 L-leucine + 22 L-valine + 12 L-isoleucine + 77 L-lysine + 12 L-proline + 4 L-histidine + 6 L-phenylalanine + 3 L-tyrosine  (cytoplasm)

9950. r_KLMA_60179_subunit_degradation
   956 ATP + 956 H2O + KLMA 60179 subunit → 956 H+ + 956 ADP + 956 phosphate + 52 L-glycine + 48 L-serine + 54 L-glutamate + 31 L-glutamine + 39 L-aspartate + 63 L-alanine + 17 L-asparagine + 60 L-arginine + 36 L-threonine + 11 L-cysteine + 5 L-tryptophan + 14 L-methionine + 78 L-leucine + 71 L-valine + 32 L-isoleucine + 46 L-lysine + 28 L-proline + 10 L-histidine + 24 L-phenylalanine + 18 L-tyrosine  (cytoplasm)

9951. r_KLMA_60197_subunit_degradation
   425 ATP + 425 H2O + KLMA 60197 subunit → 425 H+ + 425 ADP + 425 phosphate + 10 L-glycine + 15 L-serine + 27 L-glutamate + 18 L-glutamine + 27 L-aspartate + 17 L-alanine + 9 L-asparagine + 15 L-arginine + 14 L-threonine + 6 L-cysteine + 8 L-tryptophan + 6 L-methionine + 35 L-leucine + 15 L-valine + 20 L-isoleucine + 35 L-lysine + 11 L-proline + 16 L-histidine + 14 L-phenylalanine + 10 L-tyrosine  (cytoplasm)

9952. r_KLMA_60232_subunit_degradation
   305 ATP + 305 H2O + KLMA 60232 subunit → 305 H+ + 305 ADP + 305 phosphate + 13 L-glycine + 26 L-serine + 24 L-glutamate + 10 L-glutamine + 17 L-aspartate + 17 L-alanine + 8 L-asparagine + 9 L-arginine + 7 L-threonine + 6 L-methionine + 14 L-leucine + 13 L-valine + 11 L-isoleucine + 36 L-lysine + 5 L-proline + 5 L-histidine + 9 L-phenylalanine + 6 L-tyrosine  (cytoplasm)

9953. r_KLMA_60277_subunit_degradation
   1275 ATP + 1275 H2O + KLMA 60277 subunit → 1275 H+ + 1275 ADP + 1275 phosphate + 54 L-glycine + 78 L-serine + 82 L-glutamate + 39 L-glutamine + 64 L-aspartate + 70 L-alanine + 47 L-asparagine + 56 L-arginine + 44 L-threonine + 3 L-cysteine + 4 L-tryptophan + 22 L-methionine + 94 L-leucine + 57 L-valine + 44 L-isoleucine + 113 L-lysine + 34 L-proline + 14 L-histidine + 41 L-phenylalanine + 22 L-tyrosine  (cytoplasm)

9954. r_KLMA_60396_subunit_degradation
   886 ATP + 886 H2O + KLMA 60396 subunit → 886 H+ + 886 ADP + 886 phosphate + 36 L-glycine + 50 L-serine + 90 L-glutamate + 20 L-glutamine + 41 L-aspartate + 52 L-alanine + 27 L-asparagine + 52 L-arginine + 29 L-threonine + 5 L-cysteine + 3 L-tryptophan + 13 L-methionine + 48 L-leucine + 42 L-valine + 31 L-isoleucine + 77 L-lysine + 21 L-proline + 8 L-histidine + 27 L-phenylalanine + 11 L-tyrosine  (cytoplasm)

9955. r_KLMA_70039_subunit_degradation
   217 ATP + 217 H2O + KLMA 70039 subunit → 217 H+ + 217 ADP + 217 phosphate + 7 L-glycine + 8 L-serine + 15 L-glutamate + 13 L-glutamine + 8 L-aspartate + 12 L-alanine + 6 L-asparagine + 8 L-arginine + 12 L-threonine + 2 L-cysteine + 3 L-methionine + 16 L-leucine + 14 L-valine + 5 L-isoleucine + 18 L-lysine + 5 L-proline + 5 L-histidine + 2 L-phenylalanine + 9 L-tyrosine  (cytoplasm)

9956. r_KLMA_70047_subunit_degradation
   187 ATP + 187 H2O + KLMA 70047 subunit → 187 H+ + 187 ADP + 187 phosphate + 5 L-glycine + 2 L-serine + 18 L-glutamate + 9 L-glutamine + 6 L-aspartate + 8 L-alanine + 4 L-asparagine + 13 L-arginine + 6 L-threonine + 3 L-methionine + 12 L-leucine + 5 L-valine + 6 L-isoleucine + 35 L-lysine + 4 L-proline + 3 L-histidine + 2 L-phenylalanine + 4 L-tyrosine  (cytoplasm)

9957. r_KLMA_70068_SP_degradation
   27 ATP + 27 H2O + KLMA 70068 sp → 27 H+ + 27 ADP + 27 phosphate + L-glycine + 2 L-serine + L-aspartate + L-alanine + L-asparagine + 2 L-arginine + 3 L-methionine + 2 L-leucine + L-valine + 3 L-isoleucine + L-lysine + L-histidine + 2 L-phenylalanine  (cytoplasm)

9958. r_KLMA_70197_subunit_degradation
   669 ATP + 669 H2O + KLMA 70197 subunit → 669 H+ + 669 ADP + 669 phosphate + 37 L-glycine + 46 L-serine + 23 L-glutamate + 14 L-glutamine + 34 L-aspartate + 29 L-alanine + 21 L-asparagine + 25 L-arginine + 38 L-threonine + 13 L-cysteine + 16 L-tryptophan + 11 L-methionine + 46 L-leucine + 36 L-valine + 24 L-isoleucine + 41 L-lysine + 22 L-proline + 17 L-histidine + 12 L-phenylalanine + 11 L-tyrosine  (cytoplasm)

9959. r_KLMA_70235_subunit_degradation
   1076 ATP + 1076 H2O + KLMA 70235 subunit → 1076 H+ + 1076 ADP + 1076 phosphate + 35 L-glycine + 58 L-serine + 90 L-glutamate + 41 L-glutamine + 57 L-aspartate + 47 L-alanine + 38 L-asparagine + 44 L-arginine + 33 L-threonine + 4 L-cysteine + 4 L-tryptophan + 15 L-methionine + 79 L-leucine + 35 L-valine + 49 L-isoleucine + 99 L-lysine + 31 L-proline + 14 L-histidine + 36 L-phenylalanine + 20 L-tyrosine  (cytoplasm)

9960. r_KLMA_70238_subunit_degradation
   791 ATP + 791 H2O + KLMA 70238 subunit → 791 H+ + 791 ADP + 791 phosphate + 27 L-glycine + 43 L-serine + 103 L-glutamate + 24 L-glutamine + 64 L-aspartate + 37 L-alanine + 30 L-asparagine + 29 L-arginine + 22 L-threonine + 2 L-cysteine + 3 L-tryptophan + 12 L-methionine + 43 L-leucine + 27 L-valine + 22 L-isoleucine + 72 L-lysine + 10 L-proline + 5 L-histidine + 16 L-phenylalanine + 19 L-tyrosine  (cytoplasm)

9961. r_KLMA_70282_subunit_degradation
   678 ATP + 678 H2O + KLMA 70282 subunit → 678 H+ + 678 ADP + 678 phosphate + 10 L-glycine + 50 L-serine + 39 L-glutamate + 21 L-glutamine + 22 L-aspartate + 21 L-alanine + 35 L-asparagine + 15 L-arginine + 22 L-threonine + 6 L-cysteine + 9 L-tryptophan + 13 L-methionine + 72 L-leucine + 23 L-valine + 29 L-isoleucine + 39 L-lysine + 24 L-proline + 14 L-histidine + 33 L-phenylalanine + 26 L-tyrosine  (cytoplasm)

9962. r_KLMA_70284_subunit_degradation
   325 ATP + 325 H2O + KLMA 70284 subunit → 325 H+ + 325 ADP + 325 phosphate + 6 L-glycine + 33 L-serine + 32 L-glutamate + 7 L-glutamine + 25 L-aspartate + 20 L-alanine + 9 L-asparagine + 12 L-arginine + 8 L-threonine + 3 L-methionine + 17 L-leucine + 18 L-valine + 11 L-isoleucine + 39 L-lysine + 3 L-proline + 2 L-histidine + 5 L-phenylalanine + L-tyrosine  (cytoplasm)

9963. r_KLMA_70290_subunit_degradation
   777 ATP + 777 H2O + KLMA 70290 subunit → 777 H+ + 777 ADP + 777 phosphate + 39 L-glycine + 48 L-serine + 56 L-glutamate + 21 L-glutamine + 43 L-aspartate + 41 L-alanine + 31 L-asparagine + 35 L-arginine + 31 L-threonine + 7 L-cysteine + 9 L-tryptophan + 6 L-methionine + 39 L-leucine + 36 L-valine + 42 L-isoleucine + 52 L-lysine + 19 L-proline + 6 L-histidine + 20 L-phenylalanine + 18 L-tyrosine  (cytoplasm)

9964. r_KLMA_70362_subunit_degradation
   1314 ATP + 1314 H2O + KLMA 70362 subunit → 1314 H+ + 1314 ADP + 1314 phosphate + 39 L-glycine + 80 L-serine + 121 L-glutamate + 39 L-glutamine + 100 L-aspartate + 61 L-alanine + 52 L-asparagine + 28 L-arginine + 43 L-threonine + 2 L-cysteine + 5 L-tryptophan + 14 L-methionine + 107 L-leucine + 46 L-valine + 43 L-isoleucine + 109 L-lysine + 33 L-proline + 16 L-histidine + 44 L-phenylalanine + 30 L-tyrosine  (cytoplasm)

9965. r_KLMA_70380_subunit_degradation
   504 ATP + 504 H2O + KLMA 70380 subunit → 504 H+ + 504 ADP + 504 phosphate + 17 L-glycine + 29 L-serine + 28 L-glutamate + 12 L-glutamine + 25 L-aspartate + 23 L-alanine + 22 L-asparagine + 20 L-arginine + 25 L-threonine + 6 L-cysteine + 4 L-tryptophan + 7 L-methionine + 42 L-leucine + 20 L-valine + 23 L-isoleucine + 34 L-lysine + 10 L-proline + 7 L-histidine + 21 L-phenylalanine + 14 L-tyrosine  (cytoplasm)

9966. r_KLMA_70414_subunit_degradation
   339 ATP + 339 H2O + KLMA 70414 subunit → 339 H+ + 339 ADP + 339 phosphate + 18 L-glycine + 14 L-serine + 21 L-glutamate + 12 L-glutamine + 7 L-aspartate + 16 L-alanine + 9 L-asparagine + 18 L-arginine + 14 L-threonine + L-cysteine + 3 L-tryptophan + 8 L-methionine + 17 L-leucine + 22 L-valine + 14 L-isoleucine + 38 L-lysine + 12 L-proline + 7 L-histidine + 6 L-phenylalanine + 5 L-tyrosine  (cytoplasm)

9967. r_KLMA_70415_subunit_degradation
   370 ATP + 370 H2O + KLMA 70415 subunit → 370 H+ + 370 ADP + 370 phosphate + 21 L-glycine + 32 L-serine + 37 L-glutamate + 11 L-glutamine + 12 L-aspartate + 26 L-alanine + 11 L-asparagine + 24 L-arginine + 10 L-threonine + 2 L-tryptophan + 9 L-methionine + 17 L-leucine + 12 L-valine + 9 L-isoleucine + 29 L-lysine + 8 L-proline + 4 L-histidine + 7 L-phenylalanine + 5 L-tyrosine  (cytoplasm)

9968. r_KLMA_70417_subunit_degradation
   878 ATP + 878 H2O + KLMA 70417 subunit → 878 H+ + 878 ADP + 878 phosphate + 25 L-glycine + 53 L-serine + 55 L-glutamate + 28 L-glutamine + 42 L-aspartate + 34 L-alanine + 33 L-asparagine + 38 L-arginine + 27 L-threonine + 9 L-cysteine + 7 L-tryptophan + 17 L-methionine + 72 L-leucine + 47 L-valine + 38 L-isoleucine + 58 L-lysine + 23 L-proline + 15 L-histidine + 34 L-phenylalanine + 22 L-tyrosine  (cytoplasm)

9969. r_KLMA_70445_subunit_degradation
   269 ATP + 269 H2O + KLMA 70445 subunit → 269 H+ + 269 ADP + 269 phosphate + 9 L-glycine + 15 L-serine + 21 L-glutamate + 10 L-glutamine + 9 L-aspartate + 13 L-alanine + 9 L-asparagine + 20 L-arginine + 12 L-threonine + 2 L-methionine + 16 L-leucine + 10 L-valine + 11 L-isoleucine + 39 L-lysine + 4 L-proline + 2 L-histidine + 4 L-phenylalanine + 2 L-tyrosine  (cytoplasm)

9970. r_KLMA_70449_subunit_degradation
   776 ATP + 776 H2O + KLMA 70449 subunit → 776 H+ + 776 ADP + 776 phosphate + 27 L-glycine + 49 L-serine + 36 L-glutamate + 24 L-glutamine + 39 L-aspartate + 32 L-alanine + 23 L-asparagine + 31 L-arginine + 35 L-threonine + 5 L-cysteine + 6 L-tryptophan + 13 L-methionine + 56 L-leucine + 35 L-valine + 53 L-isoleucine + 55 L-lysine + 26 L-proline + 9 L-histidine + 28 L-phenylalanine + 16 L-tyrosine  (cytoplasm)

9971. r_KLMA_80023_subunit_degradation
   721 ATP + 721 H2O + KLMA 80023 subunit → 721 H+ + 721 ADP + 721 phosphate + 48 L-glycine + 25 L-serine + 42 L-glutamate + 15 L-glutamine + 39 L-aspartate + 32 L-alanine + 22 L-asparagine + 19 L-arginine + 36 L-threonine + 3 L-cysteine + 12 L-tryptophan + 15 L-methionine + 49 L-leucine + 19 L-valine + 34 L-isoleucine + 41 L-lysine + 35 L-proline + 13 L-histidine + 29 L-phenylalanine + 28 L-tyrosine  (cytoplasm)

9972. r_KLMA_80030_subunit_degradation
   366 ATP + 366 H2O + KLMA 80030 subunit → 366 H+ + 366 ADP + 366 phosphate + 14 L-glycine + 22 L-serine + 25 L-glutamate + 16 L-glutamine + 11 L-aspartate + 32 L-alanine + 17 L-asparagine + 21 L-arginine + 11 L-threonine + 4 L-cysteine + 9 L-methionine + 16 L-leucine + 20 L-valine + 4 L-isoleucine + 31 L-lysine + 11 L-proline + 6 L-histidine + 5 L-phenylalanine + 8 L-tyrosine  (cytoplasm)

9973. r_KLMA_80126_subunit_degradation
   915 ATP + 915 H2O + KLMA 80126 subunit → 915 H+ + 915 ADP + 915 phosphate + 36 L-glycine + 51 L-serine + 71 L-glutamate + 34 L-glutamine + 50 L-aspartate + 23 L-alanine + 33 L-asparagine + 39 L-arginine + 32 L-threonine + 5 L-cysteine + 2 L-tryptophan + 12 L-methionine + 56 L-leucine + 40 L-valine + 44 L-isoleucine + 69 L-lysine + 27 L-proline + 14 L-histidine + 36 L-phenylalanine + 31 L-tyrosine  (cytoplasm)

9974. r_KLMA_80170_subunit_degradation
   815 ATP + 815 H2O + KLMA 80170 subunit → 815 H+ + 815 ADP + 815 phosphate + 31 L-glycine + 34 L-serine + 70 L-glutamate + 28 L-glutamine + 51 L-aspartate + 57 L-alanine + 23 L-asparagine + 31 L-arginine + 29 L-threonine + 7 L-cysteine + L-tryptophan + 11 L-methionine + 51 L-leucine + 35 L-valine + 29 L-isoleucine + 64 L-lysine + 28 L-proline + 8 L-histidine + 26 L-phenylalanine + 14 L-tyrosine  (cytoplasm)

9975. r_KLMA_80194_subunit_degradation
   375 ATP + 375 H2O + KLMA 80194 subunit → 375 H+ + 375 ADP + 375 phosphate + 18 L-glycine + 23 L-serine + 21 L-glutamate + 7 L-glutamine + 28 L-aspartate + 17 L-alanine + 11 L-asparagine + 13 L-arginine + 15 L-threonine + L-cysteine + 5 L-tryptophan + 8 L-methionine + 18 L-leucine + 11 L-valine + 10 L-isoleucine + 68 L-lysine + 4 L-proline + 4 L-histidine + 6 L-phenylalanine + 2 L-tyrosine  (cytoplasm)

9976. r_KLMA_80272_subunit_degradation
   854 ATP + 854 H2O + KLMA 80272 subunit → 854 H+ + 854 ADP + 854 phosphate + 29 L-glycine + 54 L-serine + 70 L-glutamate + 26 L-glutamine + 40 L-aspartate + 48 L-alanine + 26 L-asparagine + 31 L-arginine + 25 L-threonine + 3 L-cysteine + 4 L-tryptophan + 8 L-methionine + 74 L-leucine + 37 L-valine + 43 L-isoleucine + 67 L-lysine + 16 L-proline + 16 L-histidine + 22 L-phenylalanine + 19 L-tyrosine  (cytoplasm)

9977. r_KLMA_80399_subunit_degradation
   829 ATP + 829 H2O + KLMA 80399 subunit → 829 H+ + 829 ADP + 829 phosphate + 17 L-glycine + 61 L-serine + 81 L-glutamate + 17 L-glutamine + 74 L-aspartate + 30 L-alanine + 23 L-asparagine + 29 L-arginine + 30 L-threonine + 3 L-cysteine + 2 L-tryptophan + 11 L-methionine + 33 L-leucine + 27 L-valine + 29 L-isoleucine + 99 L-lysine + 23 L-proline + 8 L-histidine + 25 L-phenylalanine + 17 L-tyrosine  (cytoplasm)

9978. r_KLMA_80402_subunit_degradation
   109 ATP + 109 H2O + KLMA 80402 subunit → 109 H+ + 109 ADP + 109 phosphate + L-glycine + 9 L-serine + 12 L-glutamate + 3 L-glutamine + 12 L-aspartate + 3 L-alanine + 4 L-asparagine + 2 L-arginine + 5 L-threonine + 3 L-tryptophan + 3 L-methionine + 6 L-leucine + 3 L-valine + 2 L-isoleucine + 7 L-lysine + 4 L-proline + L-histidine + 3 L-phenylalanine + 2 L-tyrosine  (cytoplasm)

9979. dummyER_DSB_PDI_BIP_NEFS_complex Formation of folding complex with Kar2ATP and disulfide bond formation
   dummyER → dummyER_Kar2ATPcplx  (endoplasmic reticulum)

9980. dummyER_DSB_PDI_II_PDI1_ERV2_Ero1p_complex Formation of folding complex with Kar2ATP and disulfide bond formation
   0.0210287 PDI-ox + dummyER_Kar2ATPcplx → 0.0210287 PDI + dummyER_DSB  (endoplasmic reticulum)

9981. dummyER DSB GPI G6 OG M1 M9 ERAD misfold sec Kar2p complex
   dummyER_DSB_GPI_G6_OG_M1_M9 → dummyER_DSB_GPI_G6_OG_M1_M9_misf  (endoplasmic reticulum)

9982. dummyER_DSB_GPI_G6_OG_M1_M9_Survaliancecplx formation of misfoled protein_Yos9p_Hrd3p_Hrd1p_Usa1p_Der1p
   dummyER_DSB_GPI_G6_OG_M1_M9_misf_G4 → dummyER_DSB_GPI_G6_OG_M1_M9_misf_G5  (endoplasmic reticulum)

9983. dummyER_degradation_misfolding_c
   dummyER_misfolding → dummyER_subunit  (cytoplasm)

9984. dummyER DSB GPI G6 OG M1 M9 cycle accumulation sec acc kar2p complex
   dummyER_DSB_GPI_G6_OG_M1_M9_misf2 → dummyER_DSB_GPI_G6_OG_M1_M9_misfolding_acc  (endoplasmic reticulum)

9985. dummyER DSB GPI G6 OG M1 M8 GLNG Golgi N linked glycosylation I sec Och1p complex
   0.332226 GDP-alpha-D-mannose[Golgi] + dummyER DSB GPI G6 OG M1 M8[Golgi] → 0.332226 GDP[Golgi] + dummyER DSB GPI G6 OG M1 M8 GNG G1[Golgi]  (Golgi)

9986. dummyER DSB GPI G6 OG M1 M8 GLNG Golgi N linked glycosylation II sec MPOLI complex
   0.332226 GDP-alpha-D-mannose[Golgi] + dummyER DSB GPI G6 OG M1 M8 GNG G1[Golgi] → 0.332226 GDP[Golgi] + dummyER DSB GPI G6 OG M1 M8 GNG G2[Golgi]  (Golgi)

9987. dummyER DSB GPI G6 OG M1 M8 GLNG Golgi N linked glycosylation III sec MPoLII complex
   2.59137 GDP-alpha-D-mannose[Golgi] + dummyER DSB GPI G6 OG M1 M8 GNG G2[Golgi] → 2.59137 GDP[Golgi] + dummyER DSB GPI G6 OG M1 M8 GNG G3[Golgi]  (Golgi)

9988. dummyER DSB GPI G6 OG M1 M8 GLNG Golgi N linked glycosylation II sec Mnn1p Mnn2p Mnn5p complex
   0.332226 GDP-alpha-D-mannose[Golgi] + dummyER DSB GPI G6 OG M1 M8 GNG G3[Golgi] → 0.332226 GDP[Golgi] + dummyER DSB GPI G6 OG M1 M8 GNG G4[Golgi]  (Golgi)

9989. dummyER DSB GPI G6 OG M1 M8 GNG G4 GLOG Golgi O linked manosylation I sec Kre2p ktr1p ktr3p complex
   0.517834 GDP-alpha-D-mannose[Golgi] + dummyER DSB GPI G6 OG M1 M8 GNG G4[Golgi] → 0.517834 GDP[Golgi] + dummyER DSB GPI G6 OG M1 M8 GNG G4 GOG G1[Golgi]  (Golgi)

9990. dummyER DSB GPI G6 OG M1 M8 GNG G4 GLOG Golgi O linked manosylation II sec Mnn1p complex
   0.345223 GDP-alpha-D-mannose[Golgi] + dummyER DSB GPI G6 OG M1 M8 GNG G4 GOG G1[Golgi] → 0.345223 GDP[Golgi] + dummyER DSB GPI G6 OG M1 M8 GNG G4 GOG G2[Golgi]  (Golgi)

9991. dummyER_DSB_GPI_G6_OG_M1_M8_GNG_G4_GOG_G2 Mature
   dummyER DSB GPI G6 OG M1 M8 GNG G4 GOG G2[Golgi] → dummyER DSB GPI G6 OG M1 M8 GNG G4 GOG G2 mature[Golgi]  (Golgi)

9992. PHO_DSB_PDI_II_PDI1_ERV2_Ero1p_complex Formation of folding complex with Kar2ATP and disulfide bond formation
   8 PDI-ox + PHO_Kar2ATPcplx → 8 PDI + PHO_DSB  (endoplasmic reticulum)

9993. PHO DSB M9 GPImisfoldII
   PHO_DSB_M9_misf_G3 → PHO_DSB_M9_misf_G4  (endoplasmic reticulum)

9994. PHO_DSB_M9_Survaliancecplx formation of misfoled protein_Yos9p_Hrd3p_Hrd1p_Usa1p_Der1p
   PHO_DSB_M9_misf_G4 → PHO_DSB_M9_misf_G5  (endoplasmic reticulum)

9995. PHO_degradation_misfolding_c
   PHO_misfolding → PHO_subunit  (cytoplasm)

9996. r_PHO_subunit_degradation
   565 ATP + 565 H2O + PHO_subunit → 565 H+ + 565 ADP + 565 phosphate + 28 L-glycine + 41 L-serine + 22 L-glutamate + 15 L-glutamine + 23 L-aspartate + 35 L-alanine + 37 L-asparagine + 14 L-arginine + 25 L-threonine + 8 L-cysteine + 4 L-tryptophan + 7 L-methionine + 31 L-leucine + 26 L-valine + 16 L-isoleucine + 9 L-lysine + 23 L-proline + 10 L-histidine + 34 L-phenylalanine + 28 L-tyrosine  (cytoplasm)

9997. PHO DSB M8 GLNG Golgi N linked glycosylation I sec Och1p complex
   9 GDP-alpha-D-mannose[Golgi] + PHO_DSB_M8 → 9 GDP[Golgi] + PHO_DSB_M8_GNG_G1  (Golgi)

9998. PHO DSB M8 GLNG Golgi N linked glycosylation II sec MPOLI complex
   9 GDP-alpha-D-mannose[Golgi] + PHO_DSB_M8_GNG_G1 → 9 GDP[Golgi] + PHO_DSB_M8_GNG_G2  (Golgi)

9999. PHO DSB M8 GLNG Golgi N linked glycosylation III sec MPoLII complex
   70.2 GDP-alpha-D-mannose[Golgi] + PHO_DSB_M8_GNG_G2 → 70.2 GDP[Golgi] + PHO_DSB_M8_GNG_G3  (Golgi)

10000. PHO DSB M8 GLNG Golgi N linked glycosylation II sec Mnn1p Mnn2p Mnn5p complex
   9 GDP-alpha-D-mannose[Golgi] + PHO_DSB_M8_GNG_G3 → 9 GDP[Golgi] + PHO_DSB_M8_GNG_G4  (Golgi)

10001. PHO_DSB_M8_GNG_G4 Mature
   PHO_DSB_M8_GNG_G4 → PHO_DSB_M8_GNG_G4_mature  (Golgi)

10002. r_PHO_SP_degradation
   118 ATP + 118 H2O + PHO_sp → 118 H+ + 118 ADP + 118 phosphate + 5 L-glycine + 8 L-serine + 9 L-glutamate + L-glutamine + 5 L-aspartate + 13 L-alanine + 5 L-asparagine + 2 L-arginine + 8 L-threonine + L-methionine + 7 L-leucine + 6 L-valine + 6 L-isoleucine + 3 L-lysine + 5 L-proline + 6 L-phenylalanine + L-tyrosine  (cytoplasm)

10003. Ribitol:NAD+ 2-oxidoreductase
   NAD + ribitol → H+ + NADH + D-ribulose  (cytoplasm)
   Genes: KLMA_50296

10004. Ribitol:NAD+ 2-oxidoreductase
   H+ + NADH + D-ribulose → NAD + ribitol  (cytoplasm)
   Genes: KLMA_50296

10005. ATP:D-xylulose 5-phosphotransferase
   ATP + D-ribulose → H+ + ADP + D-ribulose 5-phosphate  (cytoplasm)
   Genes: KLMA_40133

10006. ascorbate[c]<=>L-xylo-hexulonolactone[c]
   ascorbate → L-xylo-hexulonolactone  (cytoplasm)
   Genes: KLMA_70261

10007. ascorbate[c]<=>L-xylo-hexulonolactone[c]
   L-xylo-hexulonolactone → ascorbate  (cytoplasm)
   Genes: KLMA_70261

10008. L-gulono-1,4-lactone:oxygen 2-oxidoreductase
   L-xylo-hexulonolactone + hydrogen peroxide → L-gulono-1,4-lactone + oxygen  (cytoplasm)
   Genes: KLMA_70261

10009. L-gulono-1,4-lactone:oxygen 2-oxidoreductase
   L-gulono-1,4-lactone + oxygen → L-xylo-hexulonolactone + hydrogen peroxide  (cytoplasm)
   Genes: KLMA_70261

10010. (R,R)-Butane-2,3-diol:NAD+ oxidoreductase
   NAD + (R,R)-2,3-butanediol → H+ + NADH + (R)-acetoin  (cytoplasm)
   Genes: KLMA_50016

10011. (R,R)-Butane-2,3-diol:NAD+ oxidoreductase
   H+ + NADH + (R)-acetoin → NAD + (R,R)-2,3-butanediol  (cytoplasm)
   Genes: KLMA_50016

10012. (R,R)-Butane-2,3-diol:NAD+ oxidoreductase
   NAD + (R,R)-2,3-butanediol → H+ + NADH + (R)-acetoin  (cytoplasm)
   Genes: KLMA_50017

10013. (R,R)-Butane-2,3-diol:NAD+ oxidoreductase
   H+ + NADH + (R)-acetoin → NAD + (R,R)-2,3-butanediol  (cytoplasm)
   Genes: KLMA_50017

10014. (R)-Acetoin:NAD+ oxidoreductase
   NAD + (R)-acetoin → H+ + NADH + diacetyl  (cytoplasm)
   Genes: KLMA_50016

10015. (R)-Acetoin:NAD+ oxidoreductase
   H+ + NADH + diacetyl → NAD + (R)-acetoin  (cytoplasm)
   Genes: KLMA_50016

10016. (R)-Acetoin:NAD+ oxidoreductase
   NAD + (R)-acetoin → H+ + NADH + diacetyl  (cytoplasm)
   Genes: KLMA_50017

10017. (R)-Acetoin:NAD+ oxidoreductase
   H+ + NADH + diacetyl → NAD + (R)-acetoin  (cytoplasm)
   Genes: KLMA_50017

10018. Octanoyl-CoA:oxygen 2-oxidoreductase
   H+ + FAD + octanoyl-CoA → FADH2 + trans-oct-2-enoyl-CoA  (cytoplasm)
   Genes: KLMA_60029

10019. Octanoyl-CoA:oxygen 2-oxidoreductase
   H+ + FAD + octanoyl-CoA → FADH2 + trans-oct-2-enoyl-CoA  (cytoplasm)
   Genes: KLMA_20263

10020. Hexanoyl-CoA:(acceptor) 2,3-oxidoreductase
   H+ + FAD + hexanoyl-CoA → FADH2 + trans-hex-2-enoyl-CoA  (cytoplasm)
   Genes: KLMA_60029

10021. Hexanoyl-CoA:(acceptor) 2,3-oxidoreductase
   H+ + FAD + hexanoyl-CoA → FADH2 + trans-hex-2-enoyl-CoA  (cytoplasm)
   Genes: KLMA_20263

10022. Decanoyl-CoA:(acceptor) 2,3-oxidoreductase
   H+ + FAD + decanoyl-CoA → FADH2 + trans-dec-2-enoyl-CoA  (cytoplasm)
   Genes: KLMA_60029

10023. Decanoyl-CoA:(acceptor) 2,3-oxidoreductase
   H+ + FAD + decanoyl-CoA → FADH2 + trans-dec-2-enoyl-CoA  (cytoplasm)
   Genes: KLMA_20263

10024. biotin-carboxyl-carrier-protein:carbon-dioxide ligase (ADP-forming)
   ATP + bicarbonate + holo-[carboxylase] → H+ + ADP + phosphate + carboxybiotin-carboxyl-carrier protein  (mitochondrion)
   Genes: KLMA_60469

10025. biotin-carboxyl-carrier-protein:carbon-dioxide ligase (ADP-forming)
   H+ + ADP + phosphate + carboxybiotin-carboxyl-carrier protein → ATP + bicarbonate + holo-[carboxylase]  (mitochondrion)
   Genes: KLMA_60469

10026. hydrogen-carbonate:L-glutamine amido-ligase (ADP-forming, carbamate-phosphorylating)
   H2O + 2 ATP + bicarbonate + L-glutamine → 2 H+ + 2 ADP + phosphate + carbamoyl phosphate + L-glutamate  (mitochondrion)
   Genes: KLMA_60286 and KLMA_80178

10027. 2 ATP[m]+bicarbonate[m]+ammonium[m]<=>2 ADP[m]+carbamoyl phosphate[m]+phosphate[m]
   2 H+ + 2 ADP + phosphate + carbamoyl phosphate → 2 ATP + ammonium + bicarbonate  (mitochondrion)
   Genes: KLMA_60286

10028. hydrogen-carbonate:L-glutamine amido-ligase (ADP-forming, carbamate-phosphorylating)
   H2O + 2 ATP + bicarbonate + L-glutamine → 2 H+ + 2 ADP + phosphate + carbamoyl phosphate + L-glutamate  (mitochondrion)
   Genes: KLMA_60037

10029. 2 ATP[m]+bicarbonate[m]+ammonium[m]<=>2 ADP[m]+carbamoyl phosphate[m]+phosphate[m]
   2 H+ + 2 ADP + phosphate + carbamoyl phosphate → 2 ATP + ammonium + bicarbonate  (mitochondrion)
   Genes: KLMA_80178

10030. 2 ATP[m]+bicarbonate[m]+ammonium[m]<=>2 ADP[m]+carbamoyl phosphate[m]+phosphate[m]
   2 ATP + ammonium + bicarbonate → 2 H+ + 2 ADP + phosphate + carbamoyl phosphate  (mitochondrion)
   Genes: KLMA_60286

10031. 2 ATP[m]+bicarbonate[m]+ammonium[m]<=>2 ADP[m]+carbamoyl phosphate[m]+phosphate[m]
   2 H+ + 2 ADP + phosphate + carbamoyl phosphate → 2 ATP + ammonium + bicarbonate  (mitochondrion)
   Genes: KLMA_60037

10032. 2 ATP[m]+bicarbonate[m]+ammonium[m]<=>2 ADP[m]+carbamoyl phosphate[m]+phosphate[m]
   2 ATP + ammonium + bicarbonate → 2 H+ + 2 ADP + phosphate + carbamoyl phosphate  (mitochondrion)
   Genes: KLMA_80178

10033. 2 ATP[m]+bicarbonate[m]+ammonium[m]<=>2 ADP[m]+carbamoyl phosphate[m]+phosphate[m]
   2 ATP + ammonium + bicarbonate → 2 H+ + 2 ADP + phosphate + carbamoyl phosphate  (mitochondrion)
   Genes: KLMA_60037

10034. threonylcarbamoyladenylate synthase in mitochondrion
   ATP + bicarbonate + L-threonine → H2O + diphosphate + TC-AMP  (mitochondrion)

10035. Palmitoyl-CoA hydrolase
   H2O + palmitoyl-CoA → H+ + CoA + palmitate  (mitochondrion)
   Genes: KLMA_60086

10036. 3alpha,7alpha,24-trihydroxy-5beta-cholestanoyl-CoA:NAD+ oxidoreductase
   NAD + 3alpha,7alpha,24-trihydroxy-5beta-cholestanoyl-CoA → H+ + NADH + 3alpha,7alpha-dihydroxy-5beta-24-oxocholestanoyl-CoA  (cytoplasm)
   Genes: KLMA_70426

10037. 3alpha,7alpha,24-trihydroxy-5beta-cholestanoyl-CoA:NAD+ oxidoreductase
   H+ + NADH + 3alpha,7alpha-dihydroxy-5beta-24-oxocholestanoyl-CoA → NAD + 3alpha,7alpha,24-trihydroxy-5beta-cholestanoyl-CoA  (cytoplasm)
   Genes: KLMA_70426

10038. 3alpha,7alpha,24-trihydroxy-5beta-cholestanoyl-CoA:NAD+ oxidoreductase
   NAD + 3alpha,7alpha,24-trihydroxy-5beta-cholestanoyl-CoA → H+ + NADH + 3alpha,7alpha-dihydroxy-5beta-24-oxocholestanoyl-CoA  (cytoplasm)
   Genes: KLMA_30357

10039. 3alpha,7alpha,24-trihydroxy-5beta-cholestanoyl-CoA:NAD+ oxidoreductase
   H+ + NADH + 3alpha,7alpha-dihydroxy-5beta-24-oxocholestanoyl-CoA → NAD + 3alpha,7alpha,24-trihydroxy-5beta-cholestanoyl-CoA  (cytoplasm)
   Genes: KLMA_30357

10040. 3alpha,7alpha,12alpha,24-tetrahydroxy-5beta-cholestanoyl-CoA:NAD+ oxidoreductase
   NAD + 3alpha,7alpha,12alpha,24-tetrahydroxy-5beta-cholestanoyl-CoA → H+ + NADH + 3alpha,7alpha,12alpha-trihydroxy-5beta-24-oxocholestanoyl-CoA  (cytoplasm)
   Genes: KLMA_70426

10041. 3alpha,7alpha,12alpha,24-tetrahydroxy-5beta-cholestanoyl-CoA:NAD+ oxidoreductase
   H+ + NADH + 3alpha,7alpha,12alpha-trihydroxy-5beta-24-oxocholestanoyl-CoA → NAD + 3alpha,7alpha,12alpha,24-tetrahydroxy-5beta-cholestanoyl-CoA  (cytoplasm)
   Genes: KLMA_70426

10042. Phosphatidylcholine 2-acylhydrolase
   1-acylglycerophosphocholine[endoplasmic reticulum] + fatty acid[endoplasmic reticulum] → H2O[endoplasmic reticulum] + phosphatidylcholine[endoplasmic reticulum]
   Genes: KLMA_10402

10043. Phosphatidylcholine 2-acylhydrolase
   H2O[endoplasmic reticulum] + phosphatidylcholine[endoplasmic reticulum] → 1-acylglycerophosphocholine[endoplasmic reticulum] + fatty acid[endoplasmic reticulum]
   Genes: KLMA_10402

10044. G00171[r]+H2O[r]<=>D-glucose[r]+G00010[r]
   H2O[endoplasmic reticulum] + G00171[endoplasmic reticulum] → D-glucose[endoplasmic reticulum] + G00010[endoplasmic reticulum]
   Genes: KLMA_20272

10045. G00171[r]+H2O[r]<=>D-glucose[r]+G00010[r]
   D-glucose[endoplasmic reticulum] + G00010[endoplasmic reticulum] → H2O[endoplasmic reticulum] + G00171[endoplasmic reticulum]
   Genes: KLMA_20272

10046. Parathion,reduced-flavoprotein:oxygen oxidoreductase
   H2O[endoplasmic reticulum] + oxidized flavoprotein[endoplasmic reticulum] + paraoxon[endoplasmic reticulum] + polysulphur[endoplasmic reticulum] → oxygen[endoplasmic reticulum] + reduced flavoprotein[endoplasmic reticulum] + parathion[endoplasmic reticulum]
   Genes: KLMA_10298

10047. substrate,reduced-flaboprotein:oxygen oxidoreductase (RH-hydroxylating or -epoxidizing)
   melatonin[endoplasmic reticulum] + oxygen[endoplasmic reticulum] + reduced flavoprotein[endoplasmic reticulum] → H2O[endoplasmic reticulum] + 6-hydroxymelatonin[endoplasmic reticulum] + oxidized flavoprotein[endoplasmic reticulum]
   Genes: KLMA_10298

10048. 1,2-Diacyl-sn-glycerol acylhydrolase
   1,2-diacyl-sn-glycerol[endoplasmic reticulum] + H2O[endoplasmic reticulum] → fatty acid[endoplasmic reticulum] + 2-acylglycerol[endoplasmic reticulum]
   Genes: KLMA_30505

10049. 2-acylglycerol[r]+acyl-CoA[r] => coenzyme A[r]+diglyceride[r]
   2-acylglycerol[endoplasmic reticulum] + acyl-CoA[endoplasmic reticulum] → diglyceride[endoplasmic reticulum] + coenzyme A[endoplasmic reticulum]
   Genes: KLMA_20208

10050. 1,2-Diacyl-sn-glycerol acylhydrolase
   1,2-diacyl-sn-glycerol[endoplasmic reticulum] + H2O[endoplasmic reticulum] → fatty acid[endoplasmic reticulum] + 2-acylglycerol[endoplasmic reticulum]
   Genes: KLMA_60413

10051. 1,2-Diacyl-sn-glycerol acylhydrolase
   1,2-diacyl-sn-glycerol[endoplasmic reticulum] + H2O[endoplasmic reticulum] → fatty acid[endoplasmic reticulum] + 2-acylglycerol[endoplasmic reticulum]
   Genes: KLMA_60415

10052. 1,2-Diacyl-sn-glycerol acylhydrolase
   1,2-diacyl-sn-glycerol[endoplasmic reticulum] + H2O[endoplasmic reticulum] → fatty acid[endoplasmic reticulum] + 2-acylglycerol[endoplasmic reticulum]
   Genes: KLMA_60426

10053. 1,2-Diacyl-sn-glycerol acylhydrolase
   1,2-diacyl-sn-glycerol[endoplasmic reticulum] + H2O[endoplasmic reticulum] → fatty acid[endoplasmic reticulum] + 2-acylglycerol[endoplasmic reticulum]
   Genes: KLMA_10741

10054. 1,2-Diacyl-sn-glycerol acylhydrolase
   1,2-diacyl-sn-glycerol[endoplasmic reticulum] + H2O[endoplasmic reticulum] → fatty acid[endoplasmic reticulum] + 2-acylglycerol[endoplasmic reticulum]
   Genes: KLMA_10124

10055. 1,2-Diacyl-sn-glycerol acylhydrolase
   1,2-diacyl-sn-glycerol[endoplasmic reticulum] + H2O[endoplasmic reticulum] → fatty acid[endoplasmic reticulum] + 2-acylglycerol[endoplasmic reticulum]
   Genes: KLMA_10508

10056. 1,2-Diacyl-sn-glycerol acylhydrolase
   1,2-diacyl-sn-glycerol[endoplasmic reticulum] + H2O[endoplasmic reticulum] → fatty acid[endoplasmic reticulum] + 2-acylglycerol[endoplasmic reticulum]
   Genes: KLMA_10402